HepG2model_modified (SysBioChalmers/EnzymeConstrained_humanModels): Bile acid biosynthesis
Organism: an organism or community that the file does not name
104 reactions and 64 genes.

1. HMR_1581, EC 1.14.13.17
   cholesterol + H+ + NADPH + O2 -> 7alpha-hydroxycholesterol + H2O + NADP+  (endoplasmic reticulum)
   Genes: CYP7A1

2. HMR_1584, EC 1.1.1.181
   7alpha-hydroxycholesterol + NAD+ -> 7alpha-hydroxycholest-4-en-3-one + H+ + NADH  (endoplasmic reticulum)
   Genes: HSD3B7

3. HMR_1590, EC 1.14.13.95
   7alpha-hydroxycholest-4-en-3-one + H+ + NADH + O2 -> 7alpha,12alpha-dihydroxycholest-4-en-3-one + H2O + NAD+  (endoplasmic reticulum)
   Genes: CYP8B1

4. HMR_1585, EC 1.1.1.181
   7alpha-hydroxycholesterol + NADP+ -> 7alpha-hydroxycholest-4-en-3-one + H+ + NADPH  (endoplasmic reticulum)
   Genes: HSD3B7

5. HMR_1595, EC 1.3.1.3, 1.3.99.6
   7alpha,12alpha-dihydroxycholest-4-en-3-one + H+ + NADPH -> 7alpha,12alpha-dihydroxy-5beta-cholestan-3-one + NADP+  (cytosol)
   Genes: AKR1D1

6. HMR_1598, EC 1.1.1.50
   7alpha,12alpha-dihydroxy-5beta-cholestan-3-one + H+ + NADH -> 5beta-cholestan-3alpha,7alpha,12alpha-triol + NAD+  (cytosol)
   Genes: AKR1C4

7. HMR_1604, EC 1.14.13.15
   5beta-cholestan-3alpha,7alpha,12alpha-triol + H+ + NADPH + O2 -> 5beta-cholestane-3alpha,7alpha,12alpha,26-tetrol + H2O + NADP+  (cytosol)
   Genes: CYP27A1

8. HMR_1608, EC 1.14.13.15
   5beta-cholestane-3alpha,7alpha,12alpha,26-tetrol + NAD+ -> 3alpha,7alpha,12alpha-trihydroxy-5beta-cholestan-26-al + H+ + NADH  (cytosol)
   Genes: CYP27A1

9. HMR_1611, EC 1.14.13.15
   3alpha,7alpha,12alpha-trihydroxy-5beta-cholestan-26-al + H2O + NAD+ -> 3alpha,7alpha,12alpha-trihydroxy-5beta-cholestanate + H+ + NADH  (cytosol)
   Genes: CYP27A1

10. Cholate Coenzyme A Ligase (HMR_1627), EC 6.2.1.7
   3alpha,7alpha,12alpha-trihydroxy-5beta-cholestanate + ATP + CoA -> 25(R)THCA-CoA + AMP + PPi  (cytosol)
   Genes: SLC27A5 or SLC27A2

11. HMR_1599, EC 1.1.1.50, 1.1.1.213
   7alpha,12alpha-dihydroxy-5beta-cholestan-3-one + H+ + NADPH -> 5beta-cholestan-3alpha,7alpha,12alpha-triol + NADP+  (cytosol)
   Genes: AKR1C2 or AKR1C1 or AKR1C3 or AKR1C4

12. HMR_1605, EC 1.14.13.15
   5beta-cholestan-3alpha,7alpha,12alpha-triol + H+ + NADPH + O2 -> 5beta-cholestane-3alpha,7alpha,12alpha,26-tetrol + H2O + NADP+  (mitochondria)
   Genes: CYP27A1

13. HMR_1609, EC 1.14.13.15
   5beta-cholestane-3alpha,7alpha,12alpha,26-tetrol + NAD+ -> 3alpha,7alpha,12alpha-trihydroxy-5beta-cholestan-26-al + H+ + NADH  (mitochondria)
   Genes: CYP27A1

14. HMR_1613, EC 1.14.13.15
   3alpha,7alpha,12alpha-trihydroxy-5beta-cholestan-26-al + H+ + NADH + O2 -> 3alpha,7alpha,12alpha-trihydroxy-5beta-cholestanate + H2O + NAD+  (mitochondria)
   Genes: CYP27A1

15. HMR_1614, EC 1.14.13.15
   3alpha,7alpha,12alpha-trihydroxy-5beta-cholestan-26-al + H+ + NADPH + O2 -> 3alpha,7alpha,12alpha-trihydroxy-5beta-cholestanate + H2O + NADP+  (mitochondria)
   Genes: CYP27A1

16. HMR_1610, EC 1.14.13.15
   5beta-cholestane-3alpha,7alpha,12alpha,26-tetrol + NADP+ -> 3alpha,7alpha,12alpha-trihydroxy-5beta-cholestan-26-al + H+ + NADPH  (mitochondria)
   Genes: CYP27A1

17. HMR_1624, EC 6.2.1.7
   3alpha,7alpha,12alpha-trihydroxy-5beta-cholestanate + ATP + CoA -> 25(R)THCA-CoA + AMP + PPi  (endoplasmic reticulum)
   Genes: SLC27A5 or SLC27A2

18. HMR_1625, EC 6.2.1.7
   3alpha,7alpha,12alpha-trihydroxy-5beta-cholestanate + ATP + CoA -> 25(R)THCA-CoA + AMP + PPi  (peroxisome)
   Genes: SLC27A5 or SLC27A2

19. HMR_1632, EC 5.1.99.4
   25(R)THCA-CoA -> 25(S)THCA-CoA  (peroxisome)
   Genes: AMACR

20. HMR_1638, EC 1.3.3.6, 1.17.99.-
   25(S)THCA-CoA + FADH2 + O2 -> 3alpha,7alpha,12alpha-trihydroxy-5beta-cholest-24-enoyl-CoA + FAD + 2 H2O  (peroxisome)
   Genes: ACOX3 or ACOX1

21. HMR_1642, EC 4.2.1.107
   3alpha,7alpha,12alpha-trihydroxy-5beta-cholest-24-enoyl-CoA + H2O -> (24R,25R)3alpha,7alpha,12alpha,24-tetrahydroxy-5beta-cholestanoyl-CoA  (peroxisome)
   Genes: HSD17B4

22. HMR_1646, EC 1.1.1.35, 1.1.1.211
   (24R,25R)3alpha,7alpha,12alpha,24-tetrahydroxy-5beta-cholestanoyl-CoA + NAD+ -> 3alpha,7alpha,12alpha-trihydroxy-5beta-24-oxocholestanoyl-CoA + H+ + NADH  (peroxisome)
   Genes: EHHADH or HSD17B4

23. HMR_1652, EC 2.3.1.176, 2.3.1.16
   3alpha,7alpha,12alpha-trihydroxy-5beta-24-oxocholestanoyl-CoA + CoA -> choloyl-CoA + propanoyl-CoA  (peroxisome)
   Genes: ACAA1 or SCP2 or MYO5B

24. HMR_1663, EC 3.1.2.27
   choloyl-CoA + H2O -> cholate + CoA  (peroxisome)
   Genes: ACOT8

25. HMR_1639, EC 1.3.3.6, 1.17.99.-
   25(S)THCA-CoA + O2 -> 3alpha,7alpha,12alpha-trihydroxy-5beta-cholest-24-enoyl-CoA + H2O2  (peroxisome)
   Genes: ACOX3 or ACOX1

26. Alpha-Methylacyl Coenzyme A Racemase (HMR_1635), EC 5.1.99.4
   25(R)THCA-CoA -> 25(S)THCA-CoA  (mitochondria)
   Genes: AMACR

27. Acyl Coenzyme A Oxidase (HMR_1637), EC 1.3.3.6, 1.17.99.-
   25(S)THCA-CoA + O2 -> 3alpha,7alpha,12alpha-trihydroxy-5beta-cholest-24-enoyl-CoA + H2O2  (mitochondria)
   Genes: ACOX3 or ACOX1

28. Propanoyl Coenzyme A C-Acyltransferase (HMR_1653), EC 2.3.1.176, 2.3.1.16
   3alpha,7alpha,12alpha-trihydroxy-5beta-24-oxocholestanoyl-CoA + CoA -> choloyl-CoA + propanoyl-CoA  (mitochondria)
   Genes: ACAA1 or SCP2 or MYO5B

29. HMR_1662, EC 3.1.2.27
   choloyl-CoA + H2O -> cholate + CoA  (mitochondria)
   Genes: ACOT8

30. HMR_3799, EC 3.1.2.2
   H2O + propanoyl-CoA -> CoA + propanoate  (mitochondria)
   Genes: ACOT7 or ACOT2 or ACOT1

31. HMR_1659
   ATP [cytosol] + choloyl-CoA [cytosol] + H2O [cytosol] -> ADP [cytosol] + choloyl-CoA [peroxisome] + Pi [cytosol]
   Genes: IDH3G or ABCD1 or SLC6A8 or DUSP9 or SSR4 or BCAP31 or PLXNB3 or L1CAM

32. HMR_1660, EC 3.1.2.27
   choloyl-CoA + H2O -> cholate + CoA  (cytosol)
   Genes: ACOT8

33. HMR_1673, EC 1.3.1.3, 1.3.99.6
   7alpha-hydroxycholest-4-en-3-one + H+ + NADPH -> 7alpha-hydroxy-5beta-cholestan-3-one + NADP+  (cytosol)
   Genes: AKR1D1

34. HMR_1676, EC 1.1.1.213, 1.1.1.50
   7alpha-hydroxy-5beta-cholestan-3-one + H+ + NADPH -> 5beta-cholestane-3alpha,7alpha-diol + NADP+  (cytosol)
   Genes: AKR1C2 or AKR1C1 or AKR1C3 or AKR1C4

35. Cholestanetriol 26-Monooxygenase (HMR_1681), EC 1.14.13.15
   5beta-cholestane-3alpha,7alpha-diol + H+ + NADPH + O2 -> 5beta-cholestane-3alpha,7alpha,26-triol + H2O + NADP+  (cytosol)
   Genes: CYP27A1

36. HMR_1684, EC 1.1.1.1
   3alpha,7alpha-dihydroxy-5beta-cholestan-26-al + H+ + NADH <-> 5beta-cholestane-3alpha,7alpha,26-triol + NAD+  (cytosol)
   Genes: ADHFE1 or ADH6 or ADH5 or ADH4

37. HMR_1678, EC 1.1.1.50
   7alpha-hydroxy-5beta-cholestan-3-one + H+ + NADH -> 5beta-cholestane-3alpha,7alpha-diol + NAD+  (cytosol)
   Genes: AKR1C4

38. HMR_1682, EC 1.14.13.15
   5beta-cholestane-3alpha,7alpha-diol + H+ + NADPH + O2 -> 5beta-cholestane-3alpha,7alpha,26-triol + H2O + NADP+  (mitochondria)
   Genes: CYP27A1

39. Cholestanetriol 26-Monooxygenase (HMR_1685), EC 1.14.13.15
   5beta-cholestane-3alpha,7alpha,26-triol + NADP+ -> 3alpha,7alpha-dihydroxy-5beta-cholestan-26-al + H+ + NADPH  (mitochondria)
   Genes: CYP27A1

40. HMR_1693, EC 1.14.13.15
   3alpha,7alpha-dihydroxy-5beta-cholestan-26-al + H+ + NADPH + O2 -> 3alpha,7alpha-dihydroxy-5beta-cholestanate + H2O + NADP+  (mitochondria)
   Genes: CYP27A1

41. HMR_1687, EC 1.14.13.15
   5beta-cholestane-3alpha,7alpha-diol + H+ + NADPH + O2 -> 5beta-cholestane-3alpha,7alpha,27-triol + H2O + NADP+  (mitochondria)
   Genes: CYP27A1

42. HMR_1689, EC 1.14.13.15
   5beta-cholestane-3alpha,7alpha,27-triol + NAD+ -> 3alpha,7alpha-dihydroxy-5beta-cholestan-27-al + H+ + NADH  (mitochondria)
   Genes: CYP27A1

43. HMR_1691, EC 1.14.13.15
   3alpha,7alpha-dihydroxy-5beta-cholestan-27-al + H2O + NADP+ -> 3alpha,7alpha-dihydroxy-5beta-cholestanate + H+ + NADPH  (mitochondria)
   Genes: CYP27A1

44. HMR_1692, EC 1.2.1.3
   3alpha,7alpha-dihydroxy-5beta-cholestan-26-al + H2O + NAD+ <-> 3alpha,7alpha-dihydroxy-5beta-cholestanate + H+ + NADH  (cytosol)
   Genes: ALDH3A2 or ALDH2 or ALDH1B1 or ALDH9A1 or ALDH7A1

45. HMR_1697, EC 6.2.1.28, 6.2.1.7
   3alpha,7alpha-dihydroxy-5beta-cholestanate + ATP + CoA -> 25(R)DHCA-CoA + AMP + PPi  (cytosol)
   Genes: SLC27A5 or SLC27A2

46. HMR_1699, EC 6.2.1.28, 6.2.1.7
   3alpha,7alpha-dihydroxy-5beta-cholestanate + ATP + CoA -> 25(R)DHCA-CoA + AMP + PPi  (endoplasmic reticulum)
   Genes: SLC27A5 or SLC27A2

47. HMR_1700, EC 6.2.1.28, 6.2.1.7
   3alpha,7alpha-dihydroxy-5beta-cholestanate + ATP + CoA -> 25(R)DHCA-CoA + AMP + PPi  (peroxisome)
   Genes: SLC27A5 or SLC27A2

48. HMR_1703, EC 5.1.99.4
   25(R)DHCA-CoA <-> 25(S)DHCA-CoA  (peroxisome)
   Genes: AMACR

49. HMR_1704, EC 1.17.99.3
   25(S)DHCA-CoA + O2 -> 3alpha,7alpha-dihydroxy-5beta-cholest-24-enoyl-CoA + H2O2  (peroxisome)
   Genes: ACOX2

50. 3Alpha, 7Alpha, 12Alpha-Trihydroxy-5Beta-Cholest-24-Enoyl Coenzyme A Hydratase (HMR_1706), EC 4.2.1.107
   3alpha,7alpha-dihydroxy-5beta-cholest-24-enoyl-CoA + H2O -> (24R,25R)3alpha,7alpha,24-trihydroxy-5beta-cholestanoyl-CoA  (peroxisome)
   Genes: HSD17B4

51. HMR_1708, EC 4.2.1.107
   (24R,25R)3alpha,7alpha,24-trihydroxy-5beta-cholestanoyl-CoA + NAD+ -> 3alpha,7alpha-dihydroxy-24-oxo-5beta-cholestanoyl coa + H+ + NADH  (peroxisome)
   Genes: HSD17B4

52. HMR_1710, EC 2.3.1.176, 2.3.1.154
   3alpha,7alpha-dihydroxy-24-oxo-5beta-cholestanoyl coa + CoA -> chenodeoxycholoyl-CoA + propanoyl-CoA  (peroxisome)
   Genes: ACAA1 or SCP2 or MYO5B

53. HMR_1718, EC 3.1.2.2
   chenodeoxycholoyl-CoA + H2O -> chenodiol + CoA  (cytosol)
   Genes: ACOT7 or ACOT2 or ACOT1

54. HMR_1726, EC 6.2.1.7
   AMP + chenodeoxycholoyl-CoA + PPi <-> ATP + chenodiol + CoA  (cytosol)
   Genes: SLC27A5 or SLC27A2

55. HMR_1729, EC 2.8.2.14
   chenodiol + H+ + PAPS -> PAP + sulfochenodeoxycholate  (cytosol)
   Genes: SULT2A1

56. HMR_1730, EC 3.1.6.2
   H2O + sulfochenodeoxycholate -> chenodiol + H+ + sulfate  (cytosol)
   Genes: STS

57. HMR_1727, EC 6.2.1.7
   AMP + chenodeoxycholoyl-CoA + PPi <-> ATP + chenodiol + CoA  (endoplasmic reticulum)
   Genes: SLC27A5 or SLC27A2

58. Cholesterol 24-Hydroxylase (HMR_1735), EC 1.14.13.98
   cholesterol + H+ + NADPH + O2 -> 24-hydroxycholesterol + H2O + NADP+  (cytosol)
   Genes: CYP46A1

59. 24-Hydroxycholesterol 7Alpha-Hydroxylase (HMR_1737), EC 1.14.13.99
   24-hydroxycholesterol + H+ + NADPH + O2 -> cholest-5-ene-3beta,7alpha,24(S)-triol + H2O + NADP+  (cytosol)
   Genes: CYP39A1

60. Cholest-5-Ene-3Beta, 7Alpha-Diol 3Beta-Dehydrogenase (HMR_1738), EC 1.1.1.181
   cholest-5-ene-3beta,7alpha,24(S)-triol + NAD+ -> 4-cholesten-7alpha,24(S)-diol-3-one + H+ + NADH  (cytosol)
   Genes: HSD3B7

61. 7Alpha-Hydroxycholest-4-En-3-One 12Alpha-Hydroxylase (HMR_1739), EC 1.14.13.95
   4-cholesten-7alpha,24(S)-diol-3-one + H+ + NADPH + O2 -> 4-cholesten-7alpha,12alpha,24(S)-triol-3-one + H2O + NADP+  (cytosol)
   Genes: CYP8B1

62. Delta4-3-Oxosteroid 5Beta-Reductase (HMR_1740), EC 1.3.1.3
   4-cholesten-7alpha,12alpha,24(S)-triol-3-one + H+ + NADPH -> 5beta-cholestan-7alpha,12alpha,24(S)-triol-3-one + NADP+  (cytosol)
   Genes: AKR1D1

63. 3Alpha-Hydroxysteroid 3-Dehydrogenase (Si-Specific) (HMR_1742), EC 1.1.1.50
   5beta-cholestan-7alpha,12alpha,24(S)-triol-3-one + H+ + NADPH -> 5beta-cholestan-3alpha,7alpha,12alpha,24(S)-tetrol + NADP+  (cytosol)
   Genes: AKR1C4

64. Delta4-3-Oxosteroid 5Beta-Reductase (HMR_1741), EC 1.3.1.3
   4-cholesten-7alpha,24(S)-diol-3-one + H+ + NADPH -> 5beta-cholestan-7alpha,24(S)-diol-3-one + NADP+  (cytosol)
   Genes: AKR1D1

65. 3Alpha-Hydroxysteroid 3-Dehydrogenase (Si-Specific) (HMR_1743), EC 1.1.1.50
   5beta-cholestan-7alpha,24(S)-diol-3-one + H+ + NADPH -> 5beta-cholestan-3alpha,7alpha,24(S)-triol + NADP+  (cytosol)
   Genes: AKR1C4

66. Cholestanetriol 26-Monooxygenase (HMR_1746), EC 1.14.13.15
   5beta-cholestan-3alpha,7alpha,12alpha,24(S)-tetrol + H+ + NADPH + O2 -> 5beta-cholestan-3alpha,7alpha,12alpha,24(S),27-pentol + H2O + NADP+  (mitochondria)
   Genes: CYP27A1

67. Cholestanetriol 26-Monooxygenase (HMR_1748), EC 1.14.13.15
   5beta-cholestan-3alpha,7alpha,12alpha,24(S),27-pentol + NADPH + O2 -> 3alpha,7alpha,12alpha,24(S)-tetrahydroxy-5beta-cholestan-27-al + H+ + H2O + NADP+  (mitochondria)
   Genes: CYP27A1

68. Cholestanetriol 26-Monooxygenase (HMR_1750), EC 1.14.13.15
   3alpha,7alpha,12alpha,24(S)-tetrahydroxy-5beta-cholestan-27-al + 3 H+ + NADPH + O2 -> H2O + NADP+ + tetraHCA  (mitochondria)
   Genes: CYP27A1

69. Cholestanetriol 26-Monooxygenase (HMR_1747), EC 1.14.13.15
   5beta-cholestan-3alpha,7alpha,24(S)-triol + H+ + NADPH + O2 -> 5beta-cholestan-3alpha,7alpha,24(S),27-tetrol + H2O + NADP+  (mitochondria)
   Genes: CYP27A1

70. Cholestanetriol 26-Monooxygenase (HMR_1749), EC 1.14.13.15
   5beta-cholestan-3alpha,7alpha,24(S),27-tetrol + NADPH + O2 -> 3alpha,7alpha,24(S)-trihydroxy-5beta-cholestan-27-al + H+ + H2O + NADP+  (mitochondria)
   Genes: CYP27A1

71. Cholestanetriol 26-Monooxygenase (HMR_1751), EC 1.14.13.15
   3alpha,7alpha,24(S)-trihydroxy-5beta-cholestan-27-al + H+ + NADPH + O2 -> 3,7,24THCA + H2O + NADP+  (mitochondria)
   Genes: CYP27A1

72. Cholate Coenzyme A Ligase (HMR_1754), EC 6.2.1.7
   ATP + CoA + tetraHCA -> 25(R)TetraHCA-CoA + AMP + H2O + PPi  (cytosol)
   Genes: SLC27A5 or SLC27A2

73. Cholate Coenzyme A Ligase (HMR_1756), EC 6.2.1.7
   3,7,24THCA + ATP + CoA + 2 H+ -> 3,7,24THCA-CoA + AMP + H2O + PPi  (cytosol)
   Genes: SLC27A5 or SLC27A2

74. Alpha-Methylacyl Coenzyme A Racemase (HMR_1760), EC 5.1.99.4
   25(R)TetraHCA-CoA -> (24R,25R)3alpha,7alpha,12alpha,24-tetrahydroxy-5beta-cholestanoyl-CoA  (peroxisome)
   Genes: AMACR

75. Alpha-Methylacyl Coenzyme A Racemase (HMR_1761), EC 5.1.99.4
   3,7,24THCA-CoA -> (24R,25R)3alpha,7alpha,24-trihydroxy-5beta-cholestanoyl-CoA  (peroxisome)
   Genes: AMACR

76. Cholestanetriol 26-Monooxygenase (HMR_1762), EC 1.14.13.15
   cholesterol + H+ + NADPH + O2 -> 27-hydroxycholesterol + H2O + NADP+  (mitochondria)
   Genes: CYP27A1

77. HMR_1784, EC 1.14.99.38
   cholesterol + H+ + NADPH + O2 -> 26-hydroxycholesterol + H2O + NADP+  (mitochondria)
   Genes: CH25H

78. HMR_1790, EC 1.14.13.15
   26-hydroxycholesterol + NADP+ <-> 3beta-hydroxy-5-cholestenal + H+ + NADPH  (mitochondria)
   Genes: CYP27A1

79. HMR_1792, EC 1.14.13.15
   3beta-hydroxy-5-cholestenal + H2O + NADP+ <-> 3beta-hydroxy-5-cholestene-27-oate + H+ + NADPH  (mitochondria)
   Genes: CYP27A1

80. HMR_1794, EC 1.14.13.15
   3beta-hydroxy-5-cholestene-27-oate + H+ + NADPH + O2 -> 3beta,7alpha-dihydroxy-5-cholestenoate + H2O + NADP+  (mitochondria)
   Genes: CYP27A1

81. HMR_1796, EC 1.14.13.15
   3beta,7alpha-dihydroxy-5-cholestenoate + NADP+ -> 7alpha-hydroxy-3-oxo-4-cholestenoic acid + H+ + NADPH  (mitochondria)
   Genes: CYP27A1

82. HMR_1798, EC 1.14.13.-
   26-hydroxycholesterol + H+ + NADPH + O2 -> cholest-5-ene-3beta,7alpha,27-triol + H2O + NADP+  (mitochondria)
   Genes: CYP27A1

83. HMR_1800, EC 1.14.13.15
   cholest-5-ene-3beta,7alpha,27-triol + NADPH + O2 -> 3beta,7alpha-dihydroxy-5-cholestenoate + H+ + H2O + NADP+  (mitochondria)
   Genes: CYP27A1

84. Cholesterol 25-Hydroxylase (HMR_1786), EC 1.14.99.38
   cholesterol + H+ + NADPH + O2 -> 26-hydroxycholesterol + H2O + NADP+  (cytosol)
   Genes: CH25H

85. HMR_1797, EC 1.14.13.-
   26-hydroxycholesterol + H+ + NADPH + O2 -> cholest-5-ene-3beta,7alpha,27-triol + H2O + NADP+  (cytosol)
   Genes: CYP27A1

86. Cholest-5-Ene-3Beta, 7Alpha-Diol 3Beta-Dehydrogenase (HMR_1766), EC 1.1.1.181
   cholest-5-ene-3beta,7alpha,27-triol + NAD+ -> 4-cholesten-7alpha,27-diol-3-one + H+ + NADH  (cytosol)
   Genes: HSD3B7

87. 7Alpha-Hydroxycholest-4-En-3-One 12Alpha-Hydroxylase (HMR_1767), EC 1.14.13.95
   4-cholesten-7alpha,27-diol-3-one + H+ + NADPH + O2 -> 4-cholesten-7alpha,12alpha,27-triol-3-one + H2O + NADP+  (cytosol)
   Genes: CYP8B1

88. Delta4-3-Oxosteroid 5Beta-Reductase (HMR_1768), EC 1.3.1.3
   4-cholesten-7alpha,12alpha,27-triol-3-one + H+ + NADPH -> 5beta-cholestan-7alpha,12alpha,27-triol-3-one + NADP+  (cytosol)
   Genes: AKR1D1

89. 3Alpha-Hydroxysteroid 3-Dehydrogenase (Si-Specific) (HMR_1770), EC 1.1.1.50
   5beta-cholestan-7alpha,12alpha,27-triol-3-one + H+ + NADPH -> 5beta-cholestane-3alpha,7alpha,12alpha,26-tetrol + NADP+  (cytosol)
   Genes: AKR1C4

90. Delta4-3-Oxosteroid 5Beta-Reductase (HMR_1769), EC 1.3.1.3
   4-cholesten-7alpha,27-diol-3-one + H+ + NADPH -> 5beta-cholestan-7alpha,27-diol-3-one + NADP+  (cytosol)
   Genes: AKR1D1

91. 3Alpha-Hydroxysteroid 3-Dehydrogenase (Si-Specific) (HMR_1771), EC 1.1.1.50
   5beta-cholestan-7alpha,27-diol-3-one + H+ + NADPH -> 5beta-cholestane-3alpha,7alpha,26-triol + NADP+  (cytosol)
   Genes: AKR1C4

92. HMR_1806, EC 1.14.13.15
   3alpha,7alpha,12alpha-trihydroxy-5beta-cholestan-27-al + H+ + NADH <-> 5beta-cholestane-3alpha,7alpha,12alpha,27-tetraol + NAD+  (mitochondria)
   Genes: CYP27A1

93. HMR_1805, EC 1.14.13.-
   5beta-cholestane-3alpha,7alpha,12alpha,27-tetraol + H+ + NADPH + O2 -> 5beta-cholestane-3alpha,7alpha,12alpha,27,27-pentaol + H2O + NADP+  (mitochondria)
   Genes: CYP27A1

94. Cholestanetriol 26-Monooxygenase (HMR_1807), EC 1.14.13.15
   3alpha,7alpha,12alpha-trihydroxy-5beta-cholestan-27-al + H2O <-> 5beta-cholestane-3alpha,7alpha,12alpha,27,27-pentaol  (mitochondria)
   Genes: CYP27A1

95. HMR_1810, EC 1.14.13.67
   5beta-cholestan-3alpha,7alpha,12alpha-triol + H+ + NADPH + O2 -> 5beta-cholestane-3alpha,7alpha,12alpha,25-tetrol + H2O + NADP+  (endoplasmic reticulum)
   Genes: CYP3A4

96. HMR_1811, EC 1.14.13.15
   5beta-cholestane-3alpha,7alpha,12alpha,25-tetrol + H+ + NADPH + O2 -> 5beta-cholestane-3alpha,7alpha,12alpha,24s,25-pentol + H2O + NADP+  (endoplasmic reticulum)
   Genes: CYP27A1

97. HMR_1813, EC 1.1.1.-
   3alpha,7alpha,12alpha,25-tetrahydroxy-5beta-cholestane-24-one + H+ + NADPH <-> 5beta-cholestane-3alpha,7alpha,12alpha,24s,25-pentol + NADP+  (endoplasmic reticulum)
   Genes: HSD3B7 or DHRS2 or RDH10 or CBR4 or CTBP1 or RDH13 or BDH2 or HSD11B1L or HSD11B2 or WWOX or AKR1C1 or ADH5 or AKR1B10 or HSD17B11 or AKR1C4 or HSD17B8 or AKR1B15 or RDH14

98. HMR_1832, EC 6.2.1.7
   3alpha,12alpha-dihydroxy-5beta-cholanate + ATP + CoA <-> AMP + deoxycholoyl-CoA + PPi  (cytosol)
   Genes: SLC27A5 or SLC27A2

99. HMR_1833, EC 6.2.1.7
   3alpha,12alpha-dihydroxy-5beta-cholanate + ATP + CoA <-> AMP + deoxycholoyl-CoA + PPi  (endoplasmic reticulum)
   Genes: SLC27A5 or SLC27A2

100. HMR_1846, EC 2.8.2.14
   glycolithocholate + PAPS -> H+ + PAP + sulfoglycolithocholate  (cytosol)
   Genes: SULT2A1

101. HMR_3908, EC 1.13.11.20
   cysteine + O2 -> 3-sulfinoalanine  (cytosol)
   Genes: CDO1

102. HMR_3910, EC 4.1.1.15, 4.1.1.29
   3-sulfinoalanine -> CO2 + hypotaurine  (cytosol)
   Genes: CSAD

103. HMR_4679, EC 1.13.11.19
   cysteamine + O2 <-> hypotaurine  (cytosol)
   Genes: ADO

104. HMR_8065, EC 4.1.1.15, 4.1.1.29
   L-cysteate -> CO2 + taurine  (cytosol)
   Genes: CSAD

Genes: CYP7A1, HSD3B7, CYP8B1, AKR1D1, AKR1C4, AKR1C2, AKR1C1, AKR1C3, CYP27A1, SLC27A5, SLC27A2, AMACR, ACOX3, ACOX1, HSD17B4, EHHADH, ACAA1, SCP2, MYO5B, IDH3G, ABCD1, SLC6A8, DUSP9, SSR4, BCAP31, PLXNB3, L1CAM, ACOT8, ADHFE1, ADH6, ADH5, ADH4, ALDH3A2, ALDH2, ALDH1B1, ALDH9A1, ALDH7A1, ACOX2, ACOT7, ACOT2, ACOT1, SULT2A1, STS, CYP46A1, CYP39A1, CH25H, CYP3A4, DHRS2, RDH10, CBR4, CTBP1, RDH13, BDH2, HSD11B1L, HSD11B2, WWOX, AKR1B10, HSD17B11, HSD17B8, AKR1B15, RDH14, CDO1, CSAD, ADO